Pyrimidine synthesis in Eggerthella lenta DSM 2243
Subsystem of AGORA 1.03 Eggerthella lenta DSM 2243, a genome-scale metabolic model of Eggerthella lenta DSM 2243. It holds 11 reactions and 12 genes.

- 2 ATP + L-glutamine + H2O + Bicarbonate → 2 ADP + Carbamoyl phosphate + L-glutamate(1-) + 2 H+ + phosphate in the cytosol. Carbamoyl-Phosphate Synthase (Glutamine-Hydrolysing) (EC 6.3.5.5), encoded by 479437.5.peg.1725 and g.1738.peg.2717.
- L-aspartate(1-) + Carbamoyl phosphate → N-Carbamoyl-L-aspartate + H+ + phosphate in the cytosol. aspartate carbamoyltransferase (EC 2.1.3.2), encoded by g.1738.peg.2222.
- (S)-dihydroorotate + H2O ⇌ N-Carbamoyl-L-aspartate + H+ in the cytosol. Dihydroorotase (EC 3.5.2.3), encoded by g.1738.peg.2452.
- ATP + L-glutamine + H2O + UTP → ADP + CTP + L-glutamate(1-) + 2 H+ + phosphate in the cytosol. CTP Synthase (Glutamine) (EC 6.3.4.2), encoded by g.1738.peg.1304.
- (S)-dihydroorotate + Ubiquinone-8 → Orotate + Ubiquinol-8 in the cytosol. dihydoorotic acid dehydrogenase (quinone8), encoded by g.1738.peg.2475 and g.1738.peg.2265.
- Orotate + 5-Phospho-alpha-D-ribose 1-diphosphate → Orotidine 5-phosphate + Diphosphate in the cytosol. Orotidine-5-phosphate pyrophosphate phosphoribosyltransferase, encoded by g.1738.peg.615.
- H+ + Orotidine 5-phosphate → CO2 + UMP in the cytosol. Orotidine-5-Phosphate Decarboxylase (EC 4.1.1.23), encoded by g.1738.peg.2115.
- (S)-dihydroorotate + Menaquinone 8 → Menaquinol 8 + Orotate in the cytosol. dihydroorotic acid (menaquinone-8), encoded by g.1738.peg.2265 and g.1738.peg.2475.
- (S)-dihydroorotate + Fumarate → Orotate + Succinate in the cytosol. Fumarate dependent DHORD (EC 1.3.98.1), no gene assigned.
- (S)-dihydroorotate + O2 → Hydrogen peroxide + Orotate in the cytosol. (S)-Dihydroorotateoxygen oxidoreductase (EC 1.3.99.11), encoded by g.1738.peg.2475 and g.1738.peg.2265.
- alpha-D-Ribose 5-phosphate + uracil ⇌ H2O + Pseudouridine 5-phosphate in the cytosol. yUMP synthetase, encoded by (unknown gene and g.1738.peg.2423) or unknown genes and g.1738.peg.1427 and unknown gene and g.1738.peg.1355).